One subsystem of Lactobacillus_reuteri_MM4_1A_ (opencobra/cobratoolbox), a genome-scale metabolic model of Limosilactobacillus reuteri MM4-1A: 7 reactions and 13 genes.

1. ATP synthase (four protons for one ATP)
   4 H+ [extracellular space] + phosphate [cytosol] + ADP [cytosol] -> H2O [cytosol] + 3 H+ [cytosol] + ATP [cytosol]
   Genes: 548485.3.peg.638 and 548485.3.peg.639 and 548485.3.peg.640 and 548485.3.peg.641 and 548485.3.peg.642 and 548485.3.peg.643 and 548485.3.peg.644 and 548485.3.peg.645

2. cytochrome oxidase bd (ubiquinol-8: 2 protons)
   2 H+ [cytosol] + 0.5 O2 [cytosol] + Ubiquinol-8 [cytosol] -> H2O [cytosol] + 2 H+ [extracellular space] + Ubiquinone-8 [cytosol]
   Genes: 548485.3.peg.503 and 548485.3.peg.504 and 548485.3.peg.505 and 548485.3.peg.506

3. hydrogenase (ubiquinone-8: 2 protons)
   2 H+ [cytosol] + Ubiquinone-8 [cytosol] + Hydrogen [cytosol] -> 2 H+ [extracellular space] + Ubiquinol-8 [cytosol]
   Genes: 548485.3.peg.503

4. NADH dehydrogenase (ubiquinone-8 )
   H+ + NADH + Ubiquinone-8 -> NAD+ + Ubiquinol-8  (cytosol)
   Genes: 548485.3.peg.507

5. NADH dehydrogenase (demethylmenaquinone-8 & 0 protons)
   H+ + NADH + 2-Demethylmenaquinone 8 -> NAD+ + 2-Demethylmenaquinol 8  (cytosol)
   Genes: 548485.3.peg.507

6. cytochrome oxidase bd (menaquinol-8: 2 protons)
   2 H+ [cytosol] + 0.5 O2 [cytosol] + Menaquinol 8 [cytosol] -> H2O [cytosol] + 2 H+ [extracellular space] + Menaquinone 8 [cytosol]
   Genes: 548485.3.peg.503 and 548485.3.peg.504

7. NADH dehydrogenase (menaquinone-8 & 0 protons)
   H+ + NADH + Menaquinone 8 -> NAD+ + Menaquinol 8  (cytosol)
   Genes: 548485.3.peg.507

Genes: 548485.3.peg.638, 548485.3.peg.639, 548485.3.peg.640, 548485.3.peg.641, 548485.3.peg.642, 548485.3.peg.643, 548485.3.peg.644, 548485.3.peg.645, 548485.3.peg.503, 548485.3.peg.504, 548485.3.peg.505, 548485.3.peg.506, 548485.3.peg.507

Subsystem: Energy metabolism